Pathway: Degradation of aromatic compounds - Ectopseudomonas hydrolytica
KEGG pathway phf01220
Organism: Ectopseudomonas hydrolytica (Prokaryotes > Bacteria > other Gammaproteobacteria > Ectopseudomonas)
Derived from the reference map by orthology, which does not show that the pathway is active here.
Only part of this genome's gene assignments is listed here.
Class: Pathway map

Reactions
- 2-Hydroxymuconate semialdehyde => 2-Hydroxymuconate. 2-Hydroxymuconate semialdehyde + NAD+ + H2O <=> 2-Hydroxymuconate + NADH + H+ (R02762, EC 1.2.1.85). Catalysed by aminomuconate-semialdehyde/2-hydroxymuconate-6-semialdehyde dehydrogenase: NLY38_02320.
- 4-Hydroxy-2-oxopentanoate => Pyruvate + Acetaldehyde. Acetaldehyde + Pyruvate <=> 4-Hydroxy-2-oxopentanoate (R00750, EC 4.1.3.39). Catalysed by 4-hydroxy 2-oxovalerate aldolase: dmpG (NLY38_02335).
- 2-Hydroxy-5-methyl-cis,cis-muconic semialdehyde => 2-Hydroxy-5-methyl-cis,cis-muconate. 2-Hydroxy-5-methyl-cis,cis-muconic semialdehyde + NAD+ + H2O <=> 2-Hydroxy-5-methyl-cis,cis-muconate + NADH + H+ (R05353, EC 1.2.1.85). Catalysed by aminomuconate-semialdehyde/2-hydroxymuconate-6-semialdehyde dehydrogenase: NLY38_02320.
- 5-Carboxymethyl-2-hydroxymuconate <=> 5-Carboxy-2-oxohept-3-enedioate (R04379, EC 5.3.3.10). Catalysed by 5-carboxymethyl-2-hydroxymuconate isomerase: NLY38_18455.
- 2-Oxo-2,3-dihydrofuran-5-acetate => 3-Oxoadipate. 2-Oxo-2,3-dihydrofuran-5-acetate + H2O <=> 3-Oxoadipate (R02991, EC 3.1.1.24). Catalysed by 3-oxoadipate enol-lactonase: NLY38_06520.
- 2-Carboxy-2,5-dihydro-5-oxofuran-2-acetate => 2-Oxo-2,3-dihydrofuran-5-acetate. 2-Carboxy-2,5-dihydro-5-oxofuran-2-acetate <=> 2-Oxo-2,3-dihydrofuran-5-acetate + CO2 (R03470, EC 4.1.1.44). Catalysed by 4-carboxymuconolactone decarboxylase: NLY38_04305.
- Phenol => 4-Hydroxybenzoate. 4-Hydroxybenzoate <=> Phenol + CO2 (R01238, EC 4.1.1.61). Catalysed by flavin prenyltransferase: ubiX (NLY38_21545).
- epsilon-Caprolactone => 6-Hydroxyhexanoic acid. epsilon-Caprolactone + H2O <=> 6-Hydroxyhexanoic acid (R03751, EC 3.1.1.83). Catalysed by epsilon-lactone hydrolase: NLY38_15535.
- (4R,7R)-4-Isopropenyl-7-methyl-2-oxo-oxepanone => (3R)-6-Hydroxy-3-isopropenyl-heptanoate. (4R,7R)-4-Isopropenyl-7-methyl-2-oxo-oxepanone + H2O <=> (3R)-6-Hydroxy-3-isopropenyl-heptanoate (R06390, EC 3.1.1.83). Catalysed by epsilon-lactone hydrolase: NLY38_15535.
- 1-Hydroxymethylnaphthalene => 1-Naphthaldehyde. 1-Hydroxymethylnaphthalene + NAD+ <=> 1-Naphthaldehyde + NADH + H+ (R06917, EC 1.1.1.1). Catalysed by S-(hydroxymethyl)glutathione dehydrogenase / alcohol dehydrogenase: NLY38_07550; alcohol dehydrogenase, propanol-preferring: adhP (NLY38_00580).
- (2-Naphthyl)methanol => 2-Naphthaldehyde. (2-Naphthyl)methanol + NAD+ <=> 2-Naphthaldehyde + NADH + H+ (R06927, EC 1.1.1.1). Catalysed by S-(hydroxymethyl)glutathione dehydrogenase / alcohol dehydrogenase: NLY38_07550; alcohol dehydrogenase, propanol-preferring: adhP.
